A KEGG organism pathway
Organism: Georgenia sp. TF02-10 (Prokaryotes > Bacteria > Actinomycetota > Georgenia)
The steps and any description are KEGG's general ones. This genome's genes are matched to them by orthology.
Only part of this genome's gene assignments is listed here. (part 2 of 4)

Reaction sequence 20:
Step 4: 4-Amino-5-hydroxymethyl-2-methylpyrimidine diphosphate + 4-Methyl-5-(2-phosphooxyethyl)thiazole <=> Thiamin monophosphate. 4-Amino-5-hydroxymethyl-2-methylpyrimidine diphosphate + 4-Methyl-5-(2-phosphooxyethyl)thiazole <=> Diphosphate + Thiamin monophosphate (R03223, EC 2.5.1.3). Catalysed by thiamine-phosphate pyrophosphorylase: thiE (MF406_17085).

Reaction sequence 21 (genes listed for only part of it):
Step 1: CO2 + D-Ribulose 1,5-bisphosphate <=> 3-Phospho-D-glycerate. Reaction R00024.
Step 2: 3-Phospho-D-glycerate <=> 3-Phospho-D-glyceroyl phosphate. Reaction R01512 (MF406_08370), as in step 3 of reaction sequence 6.
Step 3: 3-Phospho-D-glyceroyl phosphate <=> D-Glyceraldehyde 3-phosphate. Reaction R01061 (gap), as in step 2 of reaction sequence 6.
Step 4: D-Glyceraldehyde 3-phosphate <=> Glycerone phosphate. Reaction R01015 (tpiA), as in step 1 of reaction sequence 6.
Step 5: D-Glyceraldehyde 3-phosphate + Glycerone phosphate <=> D-Fructose 1,6-bisphosphate. D-Fructose 1,6-bisphosphate <=> Glycerone phosphate + D-Glyceraldehyde 3-phosphate (R01068, EC 4.1.2.13). Catalysed by fructose-bisphosphate aldolase, class II: MF406_02525.
Step 6: D-Fructose 1,6-bisphosphate <=> D-Fructose 6-phosphate. Reaction R00762.
Step 7: D-Fructose 6-phosphate + D-Glyceraldehyde 3-phosphate <=> D-Erythrose 4-phosphate + D-Xylulose 5-phosphate. Reaction R01067 (tkt), as in step 1 of reaction sequence 7.
Step 8: D-Erythrose 4-phosphate + Glycerone phosphate <=> Sedoheptulose 1,7-bisphosphate. Sedoheptulose 1,7-bisphosphate <=> Glycerone phosphate + D-Erythrose 4-phosphate (R01829, EC 4.1.2.13). Catalysed by fructose-bisphosphate aldolase, class II: MF406_02525.
Step 9: From the product of step 7: D-Erythrose 4-phosphate + D-Fructose 6-phosphate <=> Sedoheptulose 7-phosphate + D-Glyceraldehyde 3-phosphate. Reaction R08575 (tal), as in step 2 of reaction sequence 7.
Step 10: From the product of step 8: Sedoheptulose 1,7-bisphosphate <=> Sedoheptulose 7-phosphate. Reaction R01845.
Step 11: Sedoheptulose 7-phosphate + D-Glyceraldehyde 3-phosphate <=> D-Ribose 5-phosphate + D-Xylulose 5-phosphate. Reaction R01641 (tkt), as in step 3 of reaction sequence 7.
Step 12: D-Ribose 5-phosphate <=> D-Ribulose 5-phosphate. Reaction R01056 (MF406_03710), as in step 5 of reaction sequence 7.
Step 13: From the product of step 11: D-Xylulose 5-phosphate <=> D-Ribulose 5-phosphate. Reaction R01529 (rpe), as in step 4 of reaction sequence 7.
Step 14: D-Ribulose 5-phosphate <=> D-Ribulose 1,5-bisphosphate. Reaction R01523.

Reaction sequence 22 (genes listed for only part of it):
Step 1: beta-D-Glucose 6-phosphate <=> D-Glucono-1,5-lactone 6-phosphate. beta-D-Glucose 6-phosphate + NADP+ <=> D-Glucono-1,5-lactone 6-phosphate + NADPH + H+ (R02736, EC 1.1.1.363, 1.1.1.49). Catalysed by glucose-6-phosphate 1-dehydrogenase: zwf (MF406_08415). Alternatively: beta-D-Glucose 6-phosphate + NAD+ <=> D-Glucono-1,5-lactone 6-phosphate + NADH + H+ (R10907, EC 1.1.1.363). Catalysed by glucose-6-phosphate 1-dehydrogenase: zwf.
Step 2: D-Glucono-1,5-lactone 6-phosphate <=> 6-Phospho-D-gluconate. Reaction R02035.
Step 3: 6-Phospho-D-gluconate <=> D-Ribulose 5-phosphate. 6-Phospho-D-gluconate + NADP+ <=> D-Ribulose 5-phosphate + CO2 + NADPH + H+ (R01528, EC 1.1.1.44). Catalysed by 6-phosphogluconate dehydrogenase: gnd (MF406_01350), gndA (MF406_17185). Alternatively: 6-Phospho-D-gluconate + NAD+ <=> D-Ribulose 5-phosphate + CO2 + NADH + H+ (R10221, EC 1.1.1.343). Catalysed by 6-phosphogluconate dehydrogenase: gnd, gndA.
Step 4: D-Ribulose 5-phosphate <=> D-Xylulose 5-phosphate. Reaction R01529 (rpe), as in step 4 of reaction sequence 7.
Step 5: From the product of step 3: D-Ribulose 5-phosphate <=> D-Ribose 5-phosphate. Reaction R01056 (MF406_03710), as in step 5 of reaction sequence 7.
Step 6: D-Ribose 5-phosphate + D-Xylulose 5-phosphate <=> Sedoheptulose 7-phosphate + D-Glyceraldehyde 3-phosphate. Reaction R01641 (tkt), as in step 3 of reaction sequence 7.
Step 7: Sedoheptulose 7-phosphate + D-Glyceraldehyde 3-phosphate <=> D-Erythrose 4-phosphate + D-Fructose 6-phosphate. Reaction R08575 (tal), as in step 2 of reaction sequence 7.
Step 8: D-Erythrose 4-phosphate + D-Xylulose 5-phosphate <=> D-Fructose 6-phosphate + D-Glyceraldehyde 3-phosphate. Reaction R01067 (tkt), as in step 1 of reaction sequence 7.
Step 9: D-Fructose 6-phosphate <=> alpha-D-Glucose 6-phosphate. Reaction R13199.
Step 10: alpha-D-Glucose 6-phosphate <=> beta-D-Glucose 6-phosphate. Reaction R02739.

Reaction sequence 23 (genes listed for only part of it):
Step 1: L-Glutamate <=> L-Glutamyl-tRNA(Glu). tRNA(Glu) + L-Glutamate + ATP <=> L-Glutamyl-tRNA(Glu) + Diphosphate + AMP (R05578, EC 6.1.1.17). Catalysed by glutamyl-tRNA synthetase: gltX (MF406_12990).
Step 2: L-Glutamyl-tRNA(Glu) <=> (S)-4-Amino-5-oxopentanoate. Reaction R04109.
Step 3: (S)-4-Amino-5-oxopentanoate <=> 5-Aminolevulinate. Reaction R02272.
Step 4: 5-Aminolevulinate <=> Porphobilinogen. 2 5-Aminolevulinate <=> Porphobilinogen + 2 H2O (R00036, EC 4.2.1.24). Catalysed by porphobilinogen synthase: hemB (MF406_17940).
Step 5: Porphobilinogen <=> Hydroxymethylbilane. 4 Porphobilinogen + H2O <=> Hydroxymethylbilane + 4 Ammonia (R00084, EC 2.5.1.61). Catalysed by hydroxymethylbilane synthase: hemC (MF406_17930).
Step 6: Hydroxymethylbilane <=> Uroporphyrinogen III. Reaction R03165.
Step 7: Uroporphyrinogen III <=> Coproporphyrinogen III. Uroporphyrinogen III <=> Coproporphyrinogen III + 4 CO2 (R03197, EC 4.1.1.37). Catalysed by uroporphyrinogen decarboxylase: hemE (MF406_17915).
Step 8: Coproporphyrinogen III <=> Protoporphyrinogen IX. Reaction R03220 or R06895.
Step 9: Protoporphyrinogen IX <=> Protoporphyrin. Protoporphyrinogen IX + 3 Quinone <=> Protoporphyrin + 3 Hydroquinone (R09489, EC 1.3.5.3). Catalysed by menaquinone-dependent protoporphyrinogen oxidase: MF406_07335.
Step 10: Protoporphyrin <=> Heme. Reaction R00310.

Reaction sequence 24 (genes listed for only part of it):
Step 1: ADP <=> dADP. Reaction R02017.
Step 2: dADP <=> dATP. ATP + dADP <=> ADP + dATP (R01137, EC 2.7.4.6). Catalysed by nucleoside-diphosphate kinase: ndk.
Step 3: New starting compound: GDP <=> dGDP. Reaction R02019.
Step 4: dGDP <=> dGTP. ATP + dGDP <=> ADP + dGTP (R01857, EC 2.7.4.6). Catalysed by nucleoside-diphosphate kinase: ndk.
Step 5: New starting compound: CDP <=> dCDP. Reaction R02024.
Step 6: dCDP <=> dCTP. ATP + dCDP <=> ADP + dCTP (R02326, EC 2.7.4.6). Catalysed by nucleoside-diphosphate kinase: ndk.
Step 7: New starting compound: UDP <=> dUDP. Reaction R02018.
Step 8: dUDP <=> dUTP. ATP + dUDP <=> ADP + dUTP (R02331, EC 2.7.4.6). Catalysed by nucleoside-diphosphate kinase: ndk.

Reaction sequence 25 (genes listed for only part of it):
Step 1: D-Glucose 1-phosphate <=> ADP-glucose. Reaction R00948.
Step 2: ADP-glucose <=> Amylose. Reaction R02421.
Step 3: Amylose <=> Starch (R02110, EC 2.4.1.18). Catalysed by 1,4-alpha-glucan branching enzyme: glgB (MF406_13460).
Step 4: Starch <=> Maltodextrin. Starch + n H2O <=> (n+1) Maltodextrin (R11261, EC 3.2.1.68). Catalysed by isoamylase: glgX (MF406_10045), glgX (MF406_13420).
Step 5: Maltodextrin <=> 1-alpha-D-[(1->4)-alpha-D-Glucosyl](n-1)-alpha-D-glucopyranoside (R01824, EC 5.4.99.15). Catalysed by (1->4)-alpha-D-glucan 1-alpha-D-glucosylmutase: treY (MF406_10050).
Step 6: 1-alpha-D-[(1->4)-alpha-D-Glucosyl](n-1)-alpha-D-glucopyranoside <=> alpha,alpha-Trehalose. 1-alpha-D-[(1->4)-alpha-D-Glucosyl](n-1)-alpha-D-glucopyranoside + H2O <=> alpha,alpha-Trehalose + Maltodextrin (R11256, EC 3.2.1.141). Catalysed by maltooligosyltrehalose trehalohydrolase: treZ (MF406_10055).

Reaction sequence 26 (genes listed for only part of it):
Step 1: D-Gluconic acid <=> 2-Dehydro-3-deoxy-D-gluconate. Reaction R01538.
Step 2: 2-Dehydro-3-deoxy-D-gluconate <=> 2-Dehydro-3-deoxy-6-phospho-D-gluconate. ATP + 2-Dehydro-3-deoxy-D-gluconate <=> ADP + 2-Dehydro-3-deoxy-6-phospho-D-gluconate (R01541, EC 2.7.1.45). Catalysed by 2-dehydro-3-deoxygluconokinase: MF406_02010.
Step 3: 2-Dehydro-3-deoxy-6-phospho-D-gluconate <=> D-Glyceraldehyde 3-phosphate + Pyruvate (R05605, EC 4.1.2.14). Catalysed by 2-dehydro-3-deoxyphosphogluconate aldolase / (4S)-4-hydroxy-2-oxoglutarate aldolase: eda (MF406_02005).
Step 4: D-Glyceraldehyde 3-phosphate <=> 3-Phospho-D-glyceroyl phosphate. Reaction R01061 (gap), as in step 2 of reaction sequence 6.
Step 5: 3-Phospho-D-glyceroyl phosphate <=> 3-Phospho-D-glycerate. Reaction R01512 (MF406_08370), as in step 3 of reaction sequence 6.

Reaction sequence 27 (genes listed for only part of it):
Step 1: UDP <=> dUDP. Reaction R02018.
Step 2: dUDP <=> dUTP. Reaction R02331 (ndk), as in step 8 of reaction sequence 24.
Step 3: dUTP <=> dUMP. Reaction R02100.
Step 4: dUMP <=> dTMP. dUMP + 5,10-Methylenetetrahydrofolate <=> Dihydrofolate + dTMP (R02101, EC 2.1.1.45). Catalysed by thymidylate synthase: MF406_18185.
Step 5: dTMP <=> dTDP. ATP + dTMP <=> ADP + dTDP (R02094, EC 2.7.4.9). Catalysed by dTMP kinase: tmk (MF406_03015).
Step 6: dTDP <=> dTTP. ATP + dTDP <=> ADP + dTTP (R02093, EC 2.7.4.6). Catalysed by nucleoside-diphosphate kinase: ndk.

Reaction sequence 28 (genes listed for only part of it):
Step 1: Ammonia <=> L-Glutamine. ATP + L-Glutamate + Ammonia <=> ADP + Orthophosphate + L-Glutamine (R00253, EC 6.3.1.2). Catalysed by glutamine synthetase: glnA (MF406_10590), glnA (MF406_10625), glnA (MF406_18285).
Step 2: L-Glutamine <=> Carbamoyl phosphate. 2 ATP + L-Glutamine + HCO3- + H2O <=> 2 ADP + Orthophosphate + L-Glutamate + Carbamoyl phosphate (R00575, EC 6.3.5.5). Catalysed by carbamoyl-phosphate synthase small subunit: carA (MF406_09280).
Step 3: Carbamoyl phosphate <=> L-Citrulline. Carbamoyl phosphate + L-Ornithine <=> Orthophosphate + L-Citrulline (R01398, EC 2.1.3.3). Catalysed by ornithine carbamoyltransferase: MF406_08920.
Step 4: L-Citrulline <=> N-(L-Arginino)succinate. Reaction R01954.
Step 5: N-(L-Arginino)succinate <=> L-Arginine. N-(L-Arginino)succinate <=> Fumarate + L-Arginine (R01086, EC 4.3.2.1). Catalysed by argininosuccinate lyase: argH (MF406_07385).
Step 6: L-Arginine <=> CO2 + Ammonia. Reaction R13308.

Reaction sequence 29 (genes listed for only part of it):
Step 1: UMP <=> UDP. ATP + UMP <=> ADP + UDP (R00158, EC 2.7.4.22). Catalysed by uridylate kinase: pyrH (MF406_06660).
Step 2: UDP <=> UTP. ATP + UDP <=> ADP + UTP (R00156, EC 2.7.4.6). Catalysed by nucleoside-diphosphate kinase: ndk.
Step 3: UTP <=> CTP. Reaction R00571 or R00573.
Step 4: CTP <=> CDP. ATP + CDP <=> ADP + CTP (R00570, EC 2.7.4.6). Catalysed by nucleoside-diphosphate kinase: ndk.

Reaction sequence 30 (genes listed for only part of it):
Step 1: L-Valine <=> 3-Methyl-2-oxobutanoic acid. Reaction R01214 (MF406_13110), as in step 5 of reaction sequence 1.
Step 2: 3-Methyl-2-oxobutanoic acid <=> 2-Dehydropantoate. 5,10-Methylenetetrahydrofolate + 3-Methyl-2-oxobutanoic acid + H2O <=> Tetrahydrofolate + 2-Dehydropantoate (R01226, EC 2.1.2.11). Catalysed by 3-methyl-2-oxobutanoate hydroxymethyltransferase: panB (MF406_10635).
Step 3: 2-Dehydropantoate <=> (R)-Pantoate. Reaction R02472.
Step 4: New starting compound: L-Aspartate <=> beta-Alanine. Reaction R00489.
Step 5: (R)-Pantoate + beta-Alanine <=> Pantothenate. ATP + (R)-Pantoate + beta-Alanine <=> AMP + Diphosphate + Pantothenate (R02473, EC 6.3.2.1). Catalysed by pantoate--beta-alanine ligase: panC (MF406_16550).

Reaction sequence 31 (genes listed for only part of it):
Step 1: Glycine + Lipoylprotein <=> [Protein]-S8-aminomethyldihydrolipoyllysine + CO2. Reaction R03425.
Step 2: [Protein]-S8-aminomethyldihydrolipoyllysine + Tetrahydrofolate <=> Dihydrolipoylprotein + 5,10-Methylenetetrahydrofolate + Ammonia (R04125, EC 2.1.2.10). Catalysed by glycine cleavage system T protein (aminomethyltransferase): gcvT (MF406_10310), gcvT (MF406_18195).
Step 3: Dihydrolipoylprotein <=> Lipoylprotein. Dihydrolipoylprotein + NAD+ <=> Lipoylprotein + NADH + H+ (R03815, EC 1.8.1.4). Catalysed by dihydrolipoyl dehydrogenase: lpdA (MF406_10535), lpdA (MF406_18210).
Step 4: From the substrate of step 2: Glycine + Tetrahydrofolate <=> Ammonia + 5,10-Methylenetetrahydrofolate. Glycine + Tetrahydrofolate + NAD+ <=> 5,10-Methylenetetrahydrofolate + Ammonia + CO2 + NADH + H+ (R01221, EC 1.4.1.27). Catalysed by dihydrolipoyl dehydrogenase: lpdA; glycine cleavage system T protein (aminomethyltransferase): gcvT; glycine cleavage system H protein: gcvH (MF406_10305).

Reaction sequence 32 (genes listed for only part of it):
Step 1: L-Ornithine <=> L-Glutamate 5-semialdehyde. L-Ornithine + 2-Oxoglutarate <=> L-Glutamate 5-semialdehyde + L-Glutamate (R00667, EC 2.6.1.13). Catalysed by ornithine--oxo-acid transaminase: rocD (MF406_03895).
Step 2: L-Glutamate 5-semialdehyde <=> (S)-1-Pyrroline-5-carboxylate. L-Glutamate 5-semialdehyde <=> (S)-1-Pyrroline-5-carboxylate + H2O (R03314). Non-enzymatic.
Step 3: (S)-1-Pyrroline-5-carboxylate <=> L-Proline. L-Proline + NAD+ <=> (S)-1-Pyrroline-5-carboxylate + NADH + H+ (R01248, EC 1.5.1.2). Catalysed by pyrroline-5-carboxylate reductase: proC. Alternatively: Reaction R01251 (proC), as in step 4 of reaction sequence 19.
Step 4: L-Proline <=> (S)-1-Pyrroline-5-carboxylate. Reaction R01253.

Reaction sequence 33 (genes listed for only part of it):
Step 1: IMP <=> Xanthosine 5'-phosphate. Reaction R01130.
Step 2: Xanthosine 5'-phosphate <=> GMP. Reaction R01230 or R01231.
Step 3: GMP <=> GDP. ATP + GMP <=> ADP + GDP (R00332, EC 2.7.4.8). Catalysed by guanylate kinase: gmk (MF406_09260).
Step 4: GDP <=> GTP. ATP + GDP <=> ADP + GTP (R00330, EC 2.7.4.6). Catalysed by nucleoside-diphosphate kinase: ndk.

Reaction sequence 34:
Step 1: Starch <=> D-Glucose 1-phosphate. Starch + Orthophosphate <=> Amylose + D-Glucose 1-phosphate (R02111, EC 2.4.1.1). Catalysed by glycogen phosphorylase: glgP (MF406_13445); 4-alpha-glucanotransferase: malQ (MF406_13815).
Step 2: D-Glucose 1-phosphate <=> D-Glucose 6-phosphate (R08639, EC 5.4.2.2). Catalysed by phosphoglucomutase: pgm (MF406_02280).

Reaction sequence 35 (genes listed for only part of it):
Step 1: GMP <=> Guanosine. Reaction R01227.
Step 2: Guanosine <=> Guanine. Guanosine + Orthophosphate <=> Guanine + alpha-D-Ribose 1-phosphate (R02147, EC 2.4.2.1). Catalysed by purine-nucleoside phosphorylase: deoD (MF406_11790).
Step 3: Guanine <=> Xanthine. Guanine + H2O <=> Xanthine + Ammonia (R01676, EC 3.5.4.3). Catalysed by guanine deaminase: guaD (MF406_11900).
Step 4: Xanthine <=> Urate. Reaction R02103 or R02107.

Further reactions:
- Acetoacetyl-[acp] <=> (3R)-3-Hydroxybutanoyl-[acyl-carrier protein]. (3R)-3-Hydroxybutanoyl-[acyl-carrier protein] + NADP+ <=> Acetoacetyl-[acp] + NADPH + H+ (R04533, EC 1.1.1.100). Catalysed by 3-oxoacyl-[acyl-carrier protein] reductase: MF406_17130, MF406_18330.
- 3-Oxohexanoyl-[acp] <=> (3R)-3-Hydroxyhexanoyl-[acyl-carrier protein]. (3R)-3-Hydroxyhexanoyl-[acyl-carrier protein] + NADP+ <=> 3-Oxohexanoyl-[acp] + NADPH + H+ (R04953, EC 1.1.1.100). Catalysed by 3-oxoacyl-[acyl-carrier protein] reductase: MF406_17130, MF406_18330.
- 3-Oxooctanoyl-[acp] <=> (3R)-3-Hydroxyoctanoyl-[acyl-carrier protein]. (3R)-3-Hydroxyoctanoyl-[acyl-carrier protein] + NADP+ <=> 3-Oxooctanoyl-[acp] + NADPH + H+ (R04536, EC 1.1.1.100). Catalysed by 3-oxoacyl-[acyl-carrier protein] reductase: MF406_17130, MF406_18330.
- 3-Oxodecanoyl-[acp] <=> (3R)-3-Hydroxydecanoyl-[acyl-carrier protein]. (3R)-3-Hydroxydecanoyl-[acyl-carrier protein] + NADP+ <=> 3-Oxodecanoyl-[acp] + NADPH (R04534, EC 1.1.1.100). Catalysed by 3-oxoacyl-[acyl-carrier protein] reductase: MF406_17130, MF406_18330.
- 3-Oxododecanoyl-[acp] <=> (3R)-3-Hydroxydodecanoyl-[acyl-carrier protein]. (3R)-3-Hydroxydodecanoyl-[acyl-carrier protein] + NADP+ <=> 3-Oxododecanoyl-[acp] + NADPH + H+ (R04964, EC 1.1.1.100). Catalysed by 3-oxoacyl-[acyl-carrier protein] reductase: MF406_17130, MF406_18330.
- 3-Oxotetradecanoyl-[acp] <=> (3R)-3-Hydroxytetradecanoyl-[acyl-carrier protein]. (3R)-3-Hydroxytetradecanoyl-[acyl-carrier protein] + NADP+ <=> 3-Oxotetradecanoyl-[acp] + NADPH + H+ (R04566, EC 1.1.1.100). Catalysed by 3-oxoacyl-[acyl-carrier protein] reductase: MF406_17130, MF406_18330.
- 3-Oxohexadecanoyl-[acp] <=> (3R)-3-Hydroxypalmitoyl-[acyl-carrier protein]. (3R)-3-Hydroxypalmitoyl-[acyl-carrier protein] + NADP+ <=> 3-Oxohexadecanoyl-[acp] + NADPH + H+ (R04543, EC 1.1.1.100). Catalysed by 3-oxoacyl-[acyl-carrier protein] reductase: MF406_17130, MF406_18330.
- Palmitoyl-CoA <=> trans-Hexadec-2-enoyl-CoA. Palmitoyl-CoA + FAD <=> trans-Hexadec-2-enoyl-CoA + FADH2 (R01279, EC 1.3.3.6). Catalysed by acyl-CoA oxidase: MF406_17115.
- Tetradecanoyl-CoA <=> trans-Tetradec-2-enoyl-CoA. Tetradecanoyl-CoA + FAD <=> trans-Tetradec-2-enoyl-CoA + FADH2 (R03990, EC 1.3.3.6). Catalysed by acyl-CoA oxidase: MF406_17115.
- Lauroyl-CoA <=> 2-trans-Dodecenoyl-CoA. Lauroyl-CoA + FAD <=> 2-trans-Dodecenoyl-CoA + FADH2 (R03857, EC 1.3.3.6). Catalysed by acyl-CoA oxidase: MF406_17115.
- Decanoyl-CoA <=> trans-Dec-2-enoyl-CoA. Decanoyl-CoA + FAD <=> trans-Dec-2-enoyl-CoA + FADH2 (R04754, EC 1.3.3.6). Catalysed by acyl-CoA oxidase: MF406_17115.
- Octanoyl-CoA <=> trans-Oct-2-enoyl-CoA. Octanoyl-CoA + FAD <=> trans-Oct-2-enoyl-CoA + FADH2 (R03777, EC 1.3.3.6). Catalysed by acyl-CoA oxidase: MF406_17115.
- Hexanoyl-CoA <=> trans-Hex-2-enoyl-CoA. Hexanoyl-CoA + FAD <=> trans-Hex-2-enoyl-CoA + FADH2 (R04751, EC 1.3.3.6). Catalysed by acyl-CoA oxidase: MF406_17115.
- 3-Oxohexanoyl-CoA <=> Butanoyl-CoA + Acetyl-CoA. Acetyl-CoA + Butanoyl-CoA <=> CoA + 3-Oxohexanoyl-CoA (R01177, EC 2.3.1.9). Catalysed by acetyl-CoA C-acetyltransferase: MF406_17125.
- Butanoyl-CoA <=> Crotonoyl-CoA. Butanoyl-CoA + FAD <=> FADH2 + Crotonoyl-CoA (R01175, EC 1.3.3.6). Catalysed by acyl-CoA oxidase: MF406_17115.
- Acetoacetyl-CoA <=> Acetyl-CoA. 2 Acetyl-CoA <=> CoA + Acetoacetyl-CoA (R00238, EC 2.3.1.9). Catalysed by acetyl-CoA C-acetyltransferase: MF406_17125.
- Acetyl-CoA <=> Malonyl-CoA. ATP + Acetyl-CoA + HCO3- <=> ADP + Orthophosphate + Malonyl-CoA (R00742, EC 6.4.1.2). Catalysed by acetyl-CoA/propionyl-CoA/long-chain acyl-CoA carboxylase, biotin carboxylase, biotin carboxyl carrier protein: MF406_05385.
- Propanoyl-CoA <=> (S)-Methylmalonyl-CoA. ATP + Propanoyl-CoA + HCO3- <=> ADP + Orthophosphate + (S)-Methylmalonyl-CoA (R01859, EC 6.4.1.3). Catalysed by acetyl-CoA/propionyl-CoA/long-chain acyl-CoA carboxylase, biotin carboxylase, biotin carboxyl carrier protein: MF406_05385.
- Long-chain trans-2-enoyl-[acyl-carrier protein] => Long-chain acyl-[acyl-carrier protein]. Long-chain acyl-[acyl-carrier protein] + NAD+ <=> Long-chain trans-2-enoyl-[acyl-carrier protein] + NADH + H+ (R13261, EC 1.3.1.118). Catalysed by meromycolic acid enoyl-[acyl-carrier protein] reductase: fabI (MF406_07630).
- Very-long-chain trans-2-enoyl-[acyl-carrier protein] => Very-long-chain acyl-[acyl-carrier protein]. Very-long-chain acyl-[acyl-carrier protein] + NAD+ <=> Very-long-chain trans-2-enoyl-[acyl-carrier protein] + NADH + H+ (R13265, EC 1.3.1.118). Catalysed by meromycolic acid enoyl-[acyl-carrier protein] reductase: fabI.
- Ultra-long-chain mono-unsaturated trans-2-enoyl-[acyl-carrier protein] <=> Ultra-long-chain mono-unsaturated acyl-[acyl-carrier protein]. Ultra-long-chain mono-unsaturated acyl-[acyl-carrier protein] + NAD+ <=> Ultra-long-chain mono-unsaturated trans-2-enoyl-[acyl-carrier protein] + NADH + H+ (R13269, EC 1.3.1.118). Catalysed by meromycolic acid enoyl-[acyl-carrier protein] reductase: fabI.
- Ultra-long-chain di-unsaturated trans-2-enoyl-[acyl-carrier protein] <=> Ultra-long-chain di-unsaturated acyl-[acyl-carrier protein]. Ultra-long-chain di-unsaturated acyl-[acyl-carrier protein] + NAD+ <=> Ultra-long-chain di-unsaturated trans-2-enoyl-[acyl-carrier protein] + NADH + H+ (R13273, EC 1.3.1.118). Catalysed by meromycolic acid enoyl-[acyl-carrier protein] reductase: fabI.
- Acetaldehyde <=> Acetyl-CoA. Acetaldehyde + CoA + NAD+ <=> Acetyl-CoA + NADH + H+ (R00228, EC 1.2.1.10). Catalysed by acetaldehyde dehydrogenase / alcohol dehydrogenase: adhE (MF406_13670).
- OPC8-CoA <=> trans-2-Enoyl-OPC8-CoA. OPC8-CoA + FAD <=> trans-2-Enoyl-OPC8-CoA + FADH2 (R07888, EC 1.3.3.6). Catalysed by acyl-CoA oxidase: MF406_17115.
- OPC6-CoA <=> trans-2-Enoyl-OPC6-CoA. OPC6-CoA + FAD <=> trans-2-Enoyl-OPC6-CoA + FADH2 (R07892, EC 1.3.3.6). Catalysed by acyl-CoA oxidase: MF406_17115.
- OPC4-CoA <=> trans-2-Enoyl-OPC4-CoA. OPC4-CoA + FAD <=> trans-2-Enoyl-OPC4-CoA + FADH2 (R07896, EC 1.3.3.6). Catalysed by acyl-CoA oxidase: MF406_17115.
- Pyruvate <=> Phosphoenolpyruvate. ATP + Pyruvate + Orthophosphate <=> AMP + Phosphoenolpyruvate + Diphosphate (R00206, EC 2.7.9.1). Catalysed by pyruvate, orthophosphate dikinase: ppdK (MF406_16665).
- Succinate <=> Succinyl-CoA. ATP + Succinate + CoA <=> ADP + Orthophosphate + Succinyl-CoA (R00405, EC 6.2.1.5). Catalysed by succinyl-CoA synthetase alpha subunit: sucD (MF406_15270); succinyl-CoA synthetase beta subunit: sucC (MF406_15275).
- 2-Oxoglutarate <=> L-Glutamate. L-Glutamate + NADP+ + H2O <=> 2-Oxoglutarate + Ammonia + NADPH + H+ (R00248, EC 1.4.1.13, 1.4.1.4). Catalysed by glutamate dehydrogenase (NADP+): gdhA (MF406_17070); glutamate synthase (NADPH) large chain: gltB (MF406_08150).
- GTP <=> Formamidopyrimidine nucleoside triphosphate. GTP + H2O <=> Formamidopyrimidine nucleoside triphosphate (R00428, EC 3.5.4.16). Catalysed by GTP cyclohydrolase IA: folE (MF406_16590).
- Formamidopyrimidine nucleoside triphosphate <=> 2,5-Diaminopyrimidine nucleoside triphosphate. Formamidopyrimidine nucleoside triphosphate + H2O <=> 2,5-Diaminopyrimidine nucleoside triphosphate + Formate (R05046, EC 3.5.4.16). Catalysed by GTP cyclohydrolase IA: folE.
- 2,5-Diaminopyrimidine nucleoside triphosphate <=> 2,5-Diamino-6-(5'-triphosphoryl-3',4'-trihydroxy-2'-oxopentyl)-amino-4-oxopyrimidine (R05048, EC 3.5.4.16). Catalysed by GTP cyclohydrolase IA: folE.
- 2,5-Diamino-6-(5'-triphosphoryl-3',4'-trihydroxy-2'-oxopentyl)-amino-4-oxopyrimidine <=> 7,8-Dihydroneopterin 3'-triphosphate. 7,8-Dihydroneopterin 3'-triphosphate + H2O <=> 2,5-Diamino-6-(5'-triphosphoryl-3',4'-trihydroxy-2'-oxopentyl)-amino-4-oxopyrimidine (R04639, EC 3.5.4.16). Catalysed by GTP cyclohydrolase IA: folE.
- 7,8-Dihydroneopterin 3'-triphosphate <=> 7,8-Dihydroneopterin. 7,8-Dihydroneopterin 3'-triphosphate + 3 H2O <=> 7,8-Dihydroneopterin + 3 Orthophosphate (R04620, EC 3.1.3.1). Catalysed by alkaline phosphatase: MF406_03755.
- 6-(Hydroxymethyl)-7,8-dihydropterin <=> Dihydropteroate. 6-(Hydroxymethyl)-7,8-dihydropterin + 4-Aminobenzoate <=> Dihydropteroate + H2O (R03066, EC 2.5.1.15). Catalysed by dihydropteroate synthase: folP (MF406_16585).
- 6-Hydroxymethyl-7,8-dihydropterin diphosphate <=> Dihydropteroate. 6-Hydroxymethyl-7,8-dihydropterin diphosphate + 4-Aminobenzoate <=> Diphosphate + Dihydropteroate (R03067, EC 2.5.1.15). Catalysed by dihydropteroate synthase: folP.
- L-Methionine <=> S-Adenosyl-L-methionine. Orthophosphate + Diphosphate + S-Adenosyl-L-methionine <=> ATP + L-Methionine + H2O (R00177, EC 2.5.1.6). Catalysed by S-adenosylmethionine synthetase: metK (MF406_09245).
- 5'-Methylthioadenosine <=> 5-Methylthio-D-ribose. 5'-Methylthioadenosine + H2O <=> Adenine + 5-Methylthio-D-ribose (R01401, EC 3.2.2.9). Catalysed by adenosylhomocysteine nucleosidase: mtnN (MF406_01600).
- Dolichyl phosphate D-mannose + [Protein]-L-serine <=> (Man)1 (Ser/Thr)1. Dolichyl phosphate D-mannose + [Protein]-L-serine <=> Dolichyl phosphate + G13027 (R07620, EC 2.4.1.109). Catalysed by dolichyl-phosphate-mannose-protein mannosyltransferase: MF406_04550.
- Isochorismate <=> 2-Succinyl-5-enolpyruvyl-6-hydroxy-3-cyclohexene-1-carboxylate. Isochorismate + 2-Oxoglutarate <=> 2-Succinyl-5-enolpyruvyl-6-hydroxy-3-cyclohexene-1-carboxylate + CO2 (R08165, EC 2.2.1.9). Catalysed by 2-succinyl-5-enolpyruvyl-6-hydroxy-3-cyclohexene-1-carboxylate synthase: menD (MF406_16220).
- 2-Succinylbenzoate <=> 2-Succinylbenzoyl-CoA. ATP + 2-Succinylbenzoate + CoA <=> AMP + Diphosphate + 2-Succinylbenzoyl-CoA (R04030, EC 6.2.1.26). Catalysed by o-succinylbenzoate---CoA ligase: menE (MF406_16235).
- L-2-Aminoadipate <=> 2-Oxoadipate. L-2-Aminoadipate + 2-Oxoglutarate <=> 2-Oxoadipate + L-Glutamate (R01939, EC 2.6.1.39). Catalysed by 2-aminoadipate transaminase: MF406_01290.
- D-Glycerate <=> 2-Phospho-D-glycerate. D-Glycerate + ATP <=> 2-Phospho-D-glycerate + ADP (R08572, EC 2.7.1.165). Catalysed by glycerate 2-kinase: MF406_00885, MF406_04850.
- Glycolate + Oxygen <=> Glyoxylate + Hydrogen peroxide (R00475, EC 1.1.3.15). Catalysed by glycolate dehydrogenase FAD-linked subunit: MF406_18445.
- Glyoxylate + L-Glutamate <=> 2-Oxoglutarate + Glycine. Glycine + 2-Oxoglutarate <=> Glyoxylate + L-Glutamate (R00372, EC 2.6.1.-). Catalysed by 2-aminoadipate transaminase: MF406_01290.
- Glyoxylate <=> Glycine. L-Alanine + Glyoxylate <=> Pyruvate + Glycine (R00369, EC 2.6.1.-). Catalysed by 2-aminoadipate transaminase: MF406_01290.
- 3-Ketoglutaryl-[acp] methyl ester <=> 3-Hydroxyglutaryl-[acp] methyl ester. 3-Ketoglutaryl-[acp] methyl ester + NADPH + H+ <=> 3-Hydroxyglutaryl-[acp] methyl ester + NADP+ (R10116, EC 1.1.1.100). Catalysed by 3-oxoacyl-[acyl-carrier protein] reductase: MF406_17130, MF406_18330.
- 3-Ketopimeloyl-[acp] methyl ester <=> 3-Hydroxypimeloyl-[acp] methyl ester. 3-Ketopimeloyl-[acp] methyl ester + NADPH + H+ <=> 3-Hydroxypimeloyl-[acp] methyl ester + NADP+ (R10120, EC 1.1.1.100). Catalysed by 3-oxoacyl-[acyl-carrier protein] reductase: MF406_17130, MF406_18330.
- 4-Amino-5-hydroxymethyl-2-methylpyrimidine diphosphate + 2-(2-Carboxy-4-methylthiazol-5-yl)ethyl phosphate <=> Thiamin monophosphate. 4-Amino-5-hydroxymethyl-2-methylpyrimidine diphosphate + 2-(2-Carboxy-4-methylthiazol-5-yl)ethyl phosphate <=> Thiamin monophosphate + Diphosphate + CO2 (R10712, EC 2.5.1.3). Catalysed by thiamine-phosphate pyrophosphorylase: thiE.
- Demethylmenaquinol <=> Menaquinol. Demethylmenaquinol + S-Adenosyl-L-methionine <=> Menaquinol + S-Adenosyl-L-homocysteine (R09736, EC 2.1.1.163). Catalysed by demethylmenaquinone methyltransferase / 2-methoxy-6-polyprenyl-1,4-benzoquinol methylase: MF406_16185.

This pathway is Metabolic pathways - Georgenia sp. TF02-10.
KEGG pathway gew01100
